One subsystem of 861.4 (emmamglass/ProbioticsAndWomensHealth), a genome-scale metabolic model of Fusobacterium ulcerans: 9 reactions and 10 genes.
The model file names no subsystems; reactions are grouped by the subsystem or pathway that their identifiers have in BiGG, VMH, KEGG or MetaCyc, so a group may be only a fragment of its pathway.
The model names genes by KEGG entries, such as ful:C4N20_10040. These are probably homologs, not this organism's own genes.

1. (5-Glutamyl)-peptide:amino-acid 5-glutamyltransferase, EC 2.3.2.2
   R-S-Glutathione + H2O ⇌ R-S-Cysteinylglycine + L-Glutamate  (cytosol)
   Genes: ful:C4N20_10040 or ful:C4N20_09780 or ful:C4N20_10035 or ful:C4N20_00880

2. Glutathione Gamma-Glutamylaminopeptidase, EC 2.3.2.2, 3.4.19.13
   H2O + GSH ⇌ L-Glutamate + Cys-Gly  (cytosol)
   Genes: ful:C4N20_10040 or ful:C4N20_09780 or ful:C4N20_10035 or ful:C4N20_00880

3. Glutathione:L-Amino-Acid 5-Glutamyltransferase, EC 2.3.2.2
   L-Amino acid + GSH ⇌ (5-L-Glutamyl)-L-amino acid + Cys-Gly  (cytosol)
   Genes: ful:C4N20_10040 or ful:C4N20_09780 or ful:C4N20_10035 or ful:C4N20_00880

4. L-cysteinylglycine dipeptidase, EC 3.4.11.1, 3.4.11.2, 3.4.11.23
   H2O + Cys-Gly ⇌ Glycine + L-Cysteine  (cytosol)
   Genes: ful:C4N20_11820 or ful:C4N20_10595

5. Cytosol Aminopeptidase, EC 3.4.11.1, 3.4.11.2, 3.4.11.23
   H2O + R-S-Cysteinylglycine ⇌ R-S-Alanine + Glycine  (cytosol)
   Genes: ful:C4N20_11820 or ful:C4N20_10595

6. GLUTATHIONE PEROXIDASE 6, EC 1.11.1.9
   H2O2 + 2 GSH → 2 H2O + Oxidized glutathione  (cytosol)
   Genes: ful:C4N20_07245 or faa:HMPREF0389_01233

7. Glutathione Reductase (Nadph), EC 1.6.4.2, 1.8.1.7
   NADPH + H+ + Oxidized glutathione ⇌ NADP + 2 GSH  (cytosol)
   Genes: llm:llmg_2331

8. gamma-L-Glutamyl-L-cysteinyl-glycine:spermidine ligase (ADP-forming), EC 6.3.1.8, 6.3.1.9
   Spermidine + ATP + GSH → Glutathionylspermidine + ADP + Phosphate + H+  (cytosol)
   Genes: fpp:FPB0191_02064

9. gamma-L-Glutamyl-L-cysteinyl-glycine:spermidine amidase, EC 3.5.1.-, 3.5.1.78
   H2O + Glutathionylspermidine ⇌ GSH + Spermidine  (cytosol)
   Genes: fpp:FPB0191_02064

Subsystem: Glutathione metabolism